Desulfovibrio_3 (cgj-tang/MAMBO_MCMC_run): Glyoxylate and dicarboxylate metabolism
Organism: Nitratidesulfovibrio vulgaris RCH1
7 reactions and 12 genes.
The model file names no subsystems; reactions are grouped by the subsystem or pathway that their identifiers have in BiGG, VMH, KEGG or MetaCyc, so a group may be only a fragment of its pathway.

reaction | equation | compartment | EC | gene rule | PMID
hydrogen-peroxide:hydrogen-peroxide oxidoreductase | 2 H2O2 -> 2 H2O + O2 | cytosol_0 | 1.11.1.21, 1.11.1.6 | (fig|573059.4.peg.3380) or (fig|573059.4.peg.3380) | -
Oxalate:CoA ligase (AMP-forming) | ATP + CoA + Oxalate <-> PPi + AMP + Oxalyl-CoA | cytosol_0 | 6.2.1.8 | fig|573059.4.peg.2185 | -
10-Formyltetrahydrofolate amidohydrolase | H2O + 10-Formyltetrahydrofolate -> Formate + H+ + Tetrahydrofolate | cytosol_0 | 3.5.1.10 | fig|573059.4.peg.1859 | -
Formate:NAD+ oxidoreductase | NAD + Formate -> NADH + CO2 | cytosol_0 | 1.17.1.9, 1.2.1.2 | ((fig|573059.4.peg.2746) or (fig|573059.4.peg.2416) or (fig|573059.4.peg.586)) or (fig|573059.4.peg.2745) or (fig|573059.4.peg.1787) or (fig|573059.4.peg.577) | -
glycine synthase | NAD + Glycine + Tetrahydrofolate <-> NADH + CO2 + NH3 + 5-10-Methylenetetrahydrofolate | cytosol_0 | 1.4.4.2, 1.8.1.4, 2.1.2.10 | fig|573059.4.peg.732 | -
2-Phosphoglycolate phosphohydrolase | H2O + 2-Phosphoglycolate -> Phosphate + Glycolate | cytosol_0 | 3.1.3.18 | fig|573059.4.peg.170 | -
Glycolate oxygen 2 oxidoreductase | O2 + Glycolate -> H2O2 + Glyoxalate | cytosol_0 | 1.1.3.15 | unknown gene and (fig|573059.4.peg.2966) | -

Genes: fig|573059.4.peg.3380, fig|573059.4.peg.2185, fig|573059.4.peg.732, fig|573059.4.peg.2966, fig|573059.4.peg.1859, fig|573059.4.peg.2746, fig|573059.4.peg.2416, fig|573059.4.peg.586, fig|573059.4.peg.2745, fig|573059.4.peg.1787, fig|573059.4.peg.577, fig|573059.4.peg.170